Path2Models BMID000000142446: Fructose and mannose metabolism
Organism: Corynebacterium pseudotuberculosis Cp162
13 reactions and 11 genes.
The model assigns no subsystems; reactions are grouped by the KEGG pathway of their KEGG reaction, so a group may be only a fragment of its pathway. Arrows are two-way because the pipeline did not curate directions.

1. D-fructose-1,6-bisphosphate D-glyceraldehyde-3-phosphate-lyase (glycerone-phosphate-forming), EC 4.1.2.13
   D-fructofuranose 1,6-bisphosphate(4-) ⇌ D-glyceraldehyde 3-phosphate + glycerone phosphate  (intracellular)
   Genes: Cp162_1836
   KEGG R01068, R01070

2. D-glyceraldehyde-3-phosphate aldose-ketose-isomerase, EC 5.3.1.1
   glycerone phosphate ⇌ D-glyceraldehyde 3-phosphate  (intracellular)
   Genes: Cp162_1102
   KEGG R01015

3. D-Fructose 1-phosphate D-glyceraldehyde-3-phosphate-lyase, EC 4.1.2.13
   D-glyceraldehyde + glycerone phosphate ⇌ D-fructofuranose 1-phosphate(2-)  (intracellular)
   Genes: Cp162_1836
   KEGG R02568

4. Protein-N(pai)-phosphohistidine:sugar N(pai)-phosphotransferase, EC 2.7.1.69
   2 H(+) + Protein histidine + D-fructofuranose 1-phosphate(2-) ⇌ beta-D-fructofuranose + Protein N(pi)-phospho-L-histidine  (intracellular)
   Genes: Cp162_1319
   KEGG R03232

5. ATP:D-fructose 1-phosphotransferase, EC 2.7.1.3
   H(+) + ADP + D-fructofuranose 1-phosphate(2-) ⇌ beta-D-fructofuranose + ATP  (intracellular)
   Genes: Cp162_1319
   KEGG R00866

6. ATP:D-fructose-1-phosphate 6-phosphotransferase, EC 2.7.1.56
   H(+) + D-fructofuranose 1,6-bisphosphate(4-) + ADP ⇌ ATP + D-fructofuranose 1-phosphate(2-)  (intracellular)
   Genes: Cp162_1230
   KEGG R02071

7. ATP:D-fructose-6-phosphate 1-phosphotransferase, EC 2.7.1.11
   H(+) + D-fructofuranose 1,6-bisphosphate(4-) + ADP ⇌ ATP + beta-D-fructofuranose 6-phosphate(2-)  (intracellular)
   Genes: Cp162_0878 or Cp162_0737
   KEGG R00756, R04779

8. D-Fructose-1,6-bisphosphate 1-phosphohydrolase, EC 3.1.3.11
   H2O + D-fructofuranose 1,6-bisphosphate(4-) ⇌ beta-D-fructofuranose 6-phosphate(2-) + phosphate  (intracellular)
   Genes: Cp162_0737 or Cp162_0878
   KEGG R00762, R04780

9. D-mannose-6-phosphate aldose-ketose-isomerase, EC 5.3.1.8
   beta-D-fructofuranose 6-phosphate(2-) ⇌ D-mannopyranose 6-phosphate(2-)  (intracellular)
   Genes: Cp162_0509
   KEGG R00772, R01819

10. D-mannose 6-phosphate 1,6-phosphomutase, EC 5.4.2.8
   alpha-D-mannose 1-phosphate(2-) ⇌ D-mannopyranose 6-phosphate(2-)  (intracellular)
   Genes: Cp162_0169 or Cp162_0471 or Cp162_0507
   KEGG R01818

11. diphosphate:D-fructose-6-phosphate 1-phosphotransferase, EC 2.7.1.90
   H(+) + D-fructofuranose 1,6-bisphosphate(4-) + phosphate ⇌ diphosphate(3-) + beta-D-fructofuranose 6-phosphate(2-)  (intracellular)
   Genes: Cp162_0737 or Cp162_0878
   KEGG R00764, R02073

12. GTP:alpha-D-mannose-1-phosphate guanylyltransferase, EC 2.7.7.13
   H(+) + GTP + alpha-D-mannose 1-phosphate(2-) ⇌ diphosphate(3-) + GDP-alpha-D-mannose  (intracellular)
   Genes: Cp162_0503
   KEGG R00885

13. GDP:D-mannose-1-phosphate guanylyltransferase, EC 2.7.7.22
   H(+) + GDP-alpha-D-mannose + phosphate ⇌ H(+) + GDP(2-) + alpha-D-mannose 1-phosphate(2-)  (intracellular)
   Genes: Cp162_0503
   KEGG R00883

Genes: Cp162_1836, Cp162_1102, Cp162_0878, Cp162_0737, Cp162_1319, Cp162_0509, Cp162_0169, Cp162_0471, Cp162_0507, Cp162_0503, Cp162_1230